AGORA2 Enterococcus faecalis ERV65: Methionine and cysteine metabolism
Organism: Enterococcus faecalis ERV65
19 reactions and 30 genes.

1. Methyltransferase (5MTHCYST), EC 2.1.1.-
   5 Methyltetrahydropteroyltri L glutamate + S-Adenosyl-L-homocysteine + H+ <-> S-Adenosyl-L-methionine + Tetrahydropteroyltri L glutamate  (cytosol)
   Genes: WP_002383670.1
   MetaNetX MNXR29256

2. S-adenosyl-L-methionine:S-adenosyl-L-methionine 3-amino-3-carboxypropyltransferase (AMTH3A3CPT)
   3 S-Adenosyl-L-methionine <-> 3 5-Methylthioadenosine + 4 H+ + Nicotianamine  (cytosol)
   Genes: WP_002383912.1 or HMPREF1337_RS10620

3. Adenosylhomocysteinase (AHC), EC 3.3.1.1
   S-Adenosyl-L-homocysteine + H2O <-> Adenosine + L-homocysteine  (cytosol)
   Genes: WP_002383189.1 or HMPREF1337_RS13680
   MetaNetX MNXR578

4. Cystathionine Beta-Synthase (CYSTS), EC 4.2.1.22
   L-homocysteine + L-serine -> L-cystathionine + H2O  (cytosol)
   Genes: 1134794.3.1340_5.peg or 1134794.3.2230_8.peg
   Rhea 10115; KEGG R01290; MetaNetX MNXR97019

5. Cystathionine G-Lyase (CYSTGL), EC 4.4.1.1
   L-cystathionine + H2O -> 2-Oxobutanoate + L-cysteine + Ammonium  (cytosol)
   Genes: HMPREF1337_RS15090
   Rhea 14008; KEGG R01001; MetaNetX MNXR97012

6. O-succinylhomoserine lyase (elimination), reversible (SHSL4r), EC 4.2.99.9
   H2O + O-Succinyl-L-homoserine <-> 2-Oxobutanoate + H+ + Ammonium + Succinate  (cytosol)
   Genes: WP_002417894.1
   MetaNetX MNXR84197

7. O-succinylhomoserine lyase reversible (SHSL1r), EC 4.2.99.9
   L-cysteine + O-Succinyl-L-homoserine <-> L-cystathionine + H+ + Succinate  (cytosol)
   Genes: WP_002417894.1
   MetaNetX MNXR15065

8. cystathionine b-lyase (CYSTL), EC 4.4.1.8
   L-cystathionine + H2O -> L-homocysteine + Ammonium + Pyruvate  (cytosol)
   Genes: 1134794.3.2119_18.peg
   MetaNetX MNXR93712

9. 3-sulfolactate bisulfite-lyase (SLBSL)
   3-Sulfolactate <-> H+ + Pyruvate + Sulfite  (cytosol)
   Genes: WP_002358003.1 or HMPREF1337_RS16750

10. cysteine synthase (Thiosulfate) (CYSS3r), EC 2.5.1.47
   O-Acetyl-L-serine + Reduced thioredoxin + thiosulfate(2-) <-> Acetate + L-cysteine + H+ + Sulfite + Oxidized thioredoxin  (cytosol)
   Genes: HMPREF1337_RS10620 or WP_002383912.1
   MetaNetX MNXR82091

11. Cysteine Desulfhydrase (CYSDS), EC 4.4.1.1
   L-cysteine + H2O -> Hydrogen sulfide + Ammonium + Pyruvate  (cytosol)
   Genes: HMPREF1337_RS15090 or (WP_010773431.1 or HMPREF1337_RS08740 or HMPREF1337_RS14515)
   MetaNetX MNXR82085

12. cysteine synthase (CYSS), EC 2.5.1.47
   O-Acetyl-L-serine + Hydrogen sulfide -> Acetate + L-cysteine + H+  (cytosol)
   Genes: 1134794.3.1340_5.peg or 1134794.3.2230_8.peg
   MetaNetX MNXR30965

13. L-methionine-S-oxide reductase, reversible (METSOXR1r), EC 1.8.4.13, 1.8.4.14
   L-Methionine Sulfoxide + Reduced thioredoxin <-> H2O + L-methionine + Oxidized thioredoxin  (cytosol)
   Genes: HMPREF1337_RS11075
   MetaNetX MNXR83306

14. Methionine Adenosyltransferase (METAT), EC 2.5.1.6
   ATP + H2O + L-methionine -> S-Adenosyl-L-methionine + phosphate + Diphosphate  (cytosol)
   Genes: HMPREF1337_RS14820
   Rhea 21083; KEGG R00177; MetaNetX MNXR101407

15. S-adenosylhomocysteine nucleosidase reversible (AHCYSNS_r), EC 3.2.2.9
   S-Adenosyl-L-homocysteine + H2O <-> Adenine + S-Ribosyl-L-homocysteine  (cytosol)
   Genes: HMPREF1337_RS12380 and HMPREF1337_RS12380
   MetaNetX MNXR579

16. S-ribosylhomocysteine cleavage enzyme (RHCCE), EC 4.4.1.21
   S-Ribosyl-L-homocysteine -> 4,5-dihydroxy-2,3-pentanedione + L-homocysteine  (cytosol)
   Genes: HMPREF1337_RS16550 or WP_002357960.1
   MetaNetX MNXR4623

17. 3-Mercaptolactate:NAD+ Oxidoreductase (MCLOR), EC 1.1.1.27
   3-Mercaptolactate + NAD+ <-> H+ + 3-mercaptopyruvate + NADH  (cytosol)
   Genes: HMPREF1337_RS08275 or WP_002355458.1 or WP_002356251.1 or HMPREF1337_RS06465
   MetaNetX MNXR69411

18. Serine acetyltransferase (EC 2.3.1.30) (SERATi)
   Acetyl-CoA + L-serine -> O-Acetyl-L-serine + CoA  (cytosol)
   Genes: 1134794.3.2549_3.peg or 1134794.3.380_1.peg
   MetaNetX MNXR4808

19. L-Serine Ammonia-Lyase Ec:4.3.1.17 (r0060)
   L-serine -> Ammonium + Pyruvate  (cytosol)
   Genes: (HMPREF1337_RS04065 or HMPREF1337_RS05955) and (HMPREF1337_RS04060 or HMPREF1337_RS05960)
   MetaNetX MNXR84190

Genes: WP_002383670.1, WP_002383189.1, HMPREF1337_RS13680, HMPREF1337_RS12380, WP_002383912.1, HMPREF1337_RS10620, HMPREF1337_RS15090, WP_010773431.1, HMPREF1337_RS08740, HMPREF1337_RS14515, 1134794.3.1340_5.peg, 1134794.3.2230_8.peg, 1134794.3.2119_18.peg, HMPREF1337_RS08275, WP_002355458.1, WP_002356251.1, HMPREF1337_RS06465, HMPREF1337_RS14820, HMPREF1337_RS11075, HMPREF1337_RS16550, WP_002357960.1, 1134794.3.2549_3.peg, 1134794.3.380_1.peg, WP_002417894.1, WP_002358003.1, HMPREF1337_RS16750, HMPREF1337_RS04065, HMPREF1337_RS05955, HMPREF1337_RS04060, HMPREF1337_RS05960